A KEGG organism pathway
Organism: Citrobacter sp. XT1-2-2 (Prokaryotes > Bacteria > Enterobacteria > Citrobacter)
Projected from a reference pathway through KEGG orthologs, so not all of it need apply to this organism.
Only part of this genome's gene assignments is listed here. (part 1 of 2)

[Reaction sequence 1]
1) beta-D-Glucose 6-phosphate <=> D-Glucono-1,5-lactone 6-phosphate. beta-D-Glucose 6-phosphate + NADP+ <=> D-Glucono-1,5-lactone 6-phosphate + NADPH + H+ (R02736, EC 1.1.1.363, 1.1.1.49). Catalysed by glucose-6-phosphate 1-dehydrogenase: zwf (M4I31_09905). Alternatively: beta-D-Glucose 6-phosphate + NAD+ <=> D-Glucono-1,5-lactone 6-phosphate + NADH + H+ (R10907, EC 1.1.1.363). Catalysed by glucose-6-phosphate 1-dehydrogenase: zwf.
2) D-Glucono-1,5-lactone 6-phosphate <=> 6-Phospho-D-gluconate. D-Glucono-1,5-lactone 6-phosphate + H2O <=> 6-Phospho-D-gluconate (R02035, EC 3.1.1.31). Catalysed by 6-phosphogluconolactonase: pgl (M4I31_15780).
3) 6-Phospho-D-gluconate <=> D-Ribulose 5-phosphate. 6-Phospho-D-gluconate + NADP+ <=> D-Ribulose 5-phosphate + CO2 + NADPH + H+ (R01528, EC 1.1.1.44). Catalysed by 6-phosphogluconate dehydrogenase: gndA (M4I31_08930). Alternatively: 6-Phospho-D-gluconate + NAD+ <=> D-Ribulose 5-phosphate + CO2 + NADH + H+ (R10221, EC 1.1.1.343). Catalysed by 6-phosphogluconate dehydrogenase: gndA.
4) D-Ribulose 5-phosphate <=> D-Xylulose 5-phosphate (R01529, EC 5.1.3.1). Catalysed by ribulose-phosphate 3-epimerase: rpe (M4I31_01740).
5) From the product of step 3: D-Ribulose 5-phosphate <=> D-Ribose 5-phosphate. D-Ribose 5-phosphate <=> D-Ribulose 5-phosphate (R01056, EC 5.3.1.6). Catalysed by ribose 5-phosphate isomerase A: rpiA (M4I31_04070).
6) D-Ribose 5-phosphate + D-Xylulose 5-phosphate <=> Sedoheptulose 7-phosphate + D-Glyceraldehyde 3-phosphate. Sedoheptulose 7-phosphate + D-Glyceraldehyde 3-phosphate <=> D-Ribose 5-phosphate + D-Xylulose 5-phosphate (R01641, EC 2.2.1.1). Catalysed by transketolase: tkt (M4I31_04000), tkt (M4I31_06820), M4I31_16960, M4I31_16965, M4I31_18875, M4I31_18880.
7) Sedoheptulose 7-phosphate + D-Glyceraldehyde 3-phosphate <=> D-Erythrose 4-phosphate + D-Fructose 6-phosphate (R08575, EC 2.2.1.2). Catalysed by transaldolase: tal (M4I31_20135).
8) D-Erythrose 4-phosphate + D-Xylulose 5-phosphate <=> D-Fructose 6-phosphate + D-Glyceraldehyde 3-phosphate. D-Fructose 6-phosphate + D-Glyceraldehyde 3-phosphate <=> D-Erythrose 4-phosphate + D-Xylulose 5-phosphate (R01067, EC 2.2.1.1). Catalysed by transketolase: tkt, M4I31_16960, M4I31_16965, M4I31_18875, M4I31_18880.
9) D-Fructose 6-phosphate <=> alpha-D-Glucose 6-phosphate. alpha-D-Glucose 6-phosphate <=> D-Fructose 6-phosphate (R13199, EC 5.3.1.9). Catalysed by glucose-6-phosphate isomerase: pgi (M4I31_22145); glucose-6-phosphate isomerase, archaeal: M4I31_20040, M4I31_20045.
10) alpha-D-Glucose 6-phosphate <=> beta-D-Glucose 6-phosphate (R02739, EC 5.1.3.15, 5.3.1.9). Catalysed by glucose-6-phosphate 1-epimerase: M4I31_13535; glucose-6-phosphate isomerase: pgi; glucose-6-phosphate isomerase, archaeal: M4I31_20040, M4I31_20045.

[Reaction sequence 2 (genes listed for only part of it)]
1) trans-Cinnamate <=> cis-3-(3-Carboxyethenyl)-3,5-cyclohexadiene-1,2-diol. trans-Cinnamate + Oxygen + NADH + H+ <=> cis-3-(3-Carboxyethenyl)-3,5-cyclohexadiene-1,2-diol + NAD+ (R06783, EC 1.14.12.19). Catalysed by 3-phenylpropionate/trans-cinnamate dioxygenase ferredoxin reductase component: M4I31_06385; 3-phenylpropionate/trans-cinnamate dioxygenase subunit alpha: M4I31_06405; 3-phenylpropionate/trans-cinnamate dioxygenase subunit beta: M4I31_06400.
2) cis-3-(3-Carboxyethenyl)-3,5-cyclohexadiene-1,2-diol <=> trans-2,3-Dihydroxycinnamate. cis-3-(3-Carboxyethenyl)-3,5-cyclohexadiene-1,2-diol + NAD+ <=> trans-2,3-Dihydroxycinnamate + NADH + H+ (R06785, EC 1.3.1.87). Catalysed by 2,3-dihydroxy-2,3-dihydrophenylpropionate dehydrogenase: hcaB (M4I31_06390).
3) From the substrate of step 1: trans-Cinnamate => trans-3-Hydroxycinnamate. Reaction R06781.
4) trans-3-Hydroxycinnamate <=> trans-2,3-Dihydroxycinnamate. trans-3-Hydroxycinnamate + Oxygen + NADH + H+ <=> trans-2,3-Dihydroxycinnamate + H2O + NAD+ (R06787, EC 1.14.13.127). Catalysed by 3-(3-hydroxy-phenyl)propionate hydroxylase: M4I31_18185.
5) trans-2,3-Dihydroxycinnamate <=> 2-Hydroxy-6-ketononatrienedioate. trans-2,3-Dihydroxycinnamate + Oxygen <=> 2-Hydroxy-6-ketononatrienedioate (R06788, EC 1.13.11.16). Catalysed by 2,3-dihydroxyphenylpropionate 1,2-dioxygenase: mhpB (M4I31_18180).
6) 2-Hydroxy-6-ketononatrienedioate <=> 2-Hydroxy-2,4-pentadienoate. 2-Hydroxy-6-ketononatrienedioate + H2O <=> 2-Hydroxy-2,4-pentadienoate + Fumarate (R06789, EC 3.7.1.14). Catalysed by 2-hydroxy-6-oxonona-2,4-dienedioate hydrolase: M4I31_18175.
7) 2-Hydroxy-2,4-pentadienoate <=> 4-Hydroxy-2-oxopentanoate. 2-Hydroxy-2,4-pentadienoate + H2O <=> 4-Hydroxy-2-oxopentanoate (R02601, EC 4.2.1.80). Catalysed by 2-keto-4-pentenoate hydratase: mhpD (M4I31_18170).
8) 4-Hydroxy-2-oxopentanoate <=> Acetaldehyde. Acetaldehyde + Pyruvate <=> 4-Hydroxy-2-oxopentanoate (R00750, EC 4.1.3.39). Catalysed by 4-hydroxy 2-oxovalerate aldolase: dmpG (M4I31_18160).
9) Acetaldehyde <=> Acetyl-CoA. Acetaldehyde + CoA + NAD+ <=> Acetyl-CoA + NADH + H+ (R00228, EC 1.2.1.10). Catalysed by aldehyde dehydrogenase: M4I31_06865; acetaldehyde dehydrogenase / alcohol dehydrogenase: adhE (M4I31_10555); acetaldehyde dehydrogenase: M4I31_18165.

[Reaction sequence 3]
1) L-Lysine <=> Cadaverine. L-Lysine <=> Cadaverine + CO2 (R00462, EC 4.1.1.18). Catalysed by lysine decarboxylase: ldcC (M4I31_19225).
2) Cadaverine <=> 5-Aminopentanal. Cadaverine + 2-Oxoglutarate <=> 5-Aminopentanal + L-Glutamate (R12214, EC 2.6.1.82). Catalysed by putrescine aminotransferase: ygjG (M4I31_03235).
3) 5-Aminopentanal <=> 5-Aminopentanoate. 5-Aminopentanal + NAD+ + H2O <=> 5-Aminopentanoate + NADH + H+ (R12215, EC 1.2.1.19). Catalysed by aminobutyraldehyde dehydrogenase: patD (M4I31_11385).
4) 5-Aminopentanoate <=> 5-Oxopentanoate. 5-Aminopentanoate + 2-Oxoglutarate <=> 5-Oxopentanoate + L-Glutamate (R02274, EC 2.6.1.48). Catalysed by 4-aminobutyrate aminotransferase / (S)-3-amino-2-methylpropionate transaminase / 5-aminovalerate transaminase: gabT (M4I31_05510).
5) 5-Oxopentanoate <=> Glutarate. 5-Oxopentanoate + NAD+ + H2O <=> Glutarate + NADH + H+ (R02401, EC 1.2.1.20). Catalysed by succinate-semialdehyde dehydrogenase / glutarate-semialdehyde dehydrogenase: gabD (M4I31_05515).
6) Glutarate + 2-Oxoglutarate <=> (S)-2-Hydroxyglutarate + Succinate. Glutarate + 2-Oxoglutarate + Oxygen <=> (S)-2-Hydroxyglutarate + Succinate + CO2 (R12216, EC 1.14.11.64). Catalysed by glutarate dioxygenase: csiD (M4I31_05525).
7) (S)-2-Hydroxyglutarate <=> 2-Oxoglutarate. (S)-2-Hydroxyglutarate + Quinone <=> 2-Oxoglutarate + Hydroquinone (R12217, EC 1.1.5.13). Catalysed by (S)-2-hydroxyglutarate dehydrogenase: lhgO (M4I31_05520).

[Reaction sequence 4 (genes listed for only part of it)]
1) Oxaloacetate + Propanoyl-CoA <=> 2-Methylcitrate. 2-Methylcitrate + CoA <=> Propanoyl-CoA + Oxaloacetate + H2O (R00931, EC 2.3.3.5). Catalysed by 2-methylcitrate synthase: prpC (M4I31_18285).
2) 2-Methylcitrate <=> 2-Methyl-trans-aconitate. Reaction R11263.
3) 2-Methyl-trans-aconitate <=> (Z)-But-2-ene-1,2,3-tricarboxylate. Reaction R11264.
Alternative to steps 2-3: 2-Methylcitrate <=> (Z)-But-2-ene-1,2,3-tricarboxylate. 2-Methylcitrate <=> (Z)-But-2-ene-1,2,3-tricarboxylate + H2O (R04424, EC 4.2.1.79). Catalysed by 2-methylcitrate dehydratase: M4I31_18280.
4) (Z)-But-2-ene-1,2,3-tricarboxylate <=> (2S,3R)-3-Hydroxybutane-1,2,3-tricarboxylate. (2S,3R)-3-Hydroxybutane-1,2,3-tricarboxylate <=> (Z)-But-2-ene-1,2,3-tricarboxylate + H2O (R04425, EC 4.2.1.99). Catalysed by aconitate hydratase 2 / 2-methylisocitrate dehydratase: acnB (M4I31_04330), acnB (M4I31_19555); aconitate hydratase A / 2-methylisocitrate dehydratase: acnA (M4I31_10745).
5) (2S,3R)-3-Hydroxybutane-1,2,3-tricarboxylate <=> Succinate. (2S,3R)-3-Hydroxybutane-1,2,3-tricarboxylate <=> Pyruvate + Succinate (R00409, EC 4.1.3.30). Catalysed by isocitrate/methylisocitrate lyase: aceA (M4I31_22290); methylisocitrate lyase: prpB (M4I31_18290).
6) Succinate <=> Fumarate. Quinone + Succinate <=> Hydroquinone + Fumarate (R02164, EC 1.3.5.1). Catalysed by succinate dehydrogenase flavoprotein subunit: sdhA (M4I31_16045); succinate dehydrogenase iron-sulfur subunit: sdhB (M4I31_16040); succinate dehydrogenase cytochrome b subunit: sdhC (M4I31_16055); succinate dehydrogenase membrane anchor subunit: sdhD (M4I31_16050); succinate dehydrogenase flavoprotein subunit: frdA (M4I31_21515); succinate dehydrogenase iron-sulfur subunit: frdB (M4I31_21520); succinate dehydrogenase subunit C: frdC (M4I31_21525); succinate dehydrogenase subunit D: frdD (M4I31_21530).
7) Fumarate <=> (S)-Malate. (S)-Malate <=> Fumarate + H2O (R01082, EC 4.2.1.2). Catalysed by fumarate hydratase D: fumD (M4I31_12910); fumarate hydratase, class I: fumB (M4I31_12240), M4I31_15995, fumA (M4I31_21675); fumarate hydratase, class II: fumC (M4I31_12235).
8) (S)-Malate <=> Oxaloacetate. (S)-Malate + NAD+ <=> Oxaloacetate + NADH + H+ (R00342, EC 1.1.1.37). Catalysed by malate dehydrogenase: mdh (M4I31_02505). Alternatively: (S)-Malate + Quinone <=> Oxaloacetate + Hydroquinone (R00361, EC 1.1.5.4). Catalysed by malate dehydrogenase (quinone): mqo (M4I31_07905).

[Reaction sequence 5]
1) Ascorbate <=> L-Ascorbate 6-phosphate. Protein N(pi)-phospho-L-histidine + Ascorbate <=> Protein histidine + L-Ascorbate 6-phosphate (R07671, EC 2.7.1.194). Catalysed by ascorbate PTS system EIIA or EIIAB component: ulaC (M4I31_21350); ascorbate PTS system EIIB component: ulaB (M4I31_21355); ascorbate PTS system EIIC component: ulaA (M4I31_21360).
2) L-Ascorbate 6-phosphate <=> 3-Dehydro-L-gulonate 6-phosphate. L-Ascorbate 6-phosphate + H2O <=> 3-Dehydro-L-gulonate 6-phosphate (R07677, EC 3.1.1.-). Catalysed by L-ascorbate 6-phosphate lactonase: ulaG (M4I31_21365).
3) 3-Dehydro-L-gulonate 6-phosphate <=> L-Xylulose 5-phosphate. 3-Dehydro-L-gulonate 6-phosphate + H+ <=> L-Xylulose 5-phosphate + CO2 (R07125, EC 4.1.1.85). Catalysed by 3-dehydro-L-gulonate-6-phosphate decarboxylase: ulaD (M4I31_00815), ulaD (M4I31_21345).
4) L-Xylulose 5-phosphate <=> L-Ribulose 5-phosphate. L-Ribulose 5-phosphate <=> L-Xylulose 5-phosphate (R03244, EC 5.1.3.22). Catalysed by L-ribulose-5-phosphate 3-epimerase: M4I31_00810, M4I31_21340.
5) L-Ribulose 5-phosphate <=> D-Xylulose 5-phosphate (R05850, EC 5.1.3.4). Catalysed by L-ribulose-5-phosphate 4-epimerase: araD (M4I31_00805), araD (M4I31_19855), M4I31_21335.

[Reaction sequence 6]
1) D-Galacturonate <=> D-Tagaturonate (R01983, EC 5.3.1.12). Catalysed by glucuronate isomerase: uxaC (M4I31_03190).
2) D-Tagaturonate <=> D-Altronate. D-Altronate + NAD+ <=> D-Tagaturonate + NADH + H+ (R02555, EC 1.1.1.58). Catalysed by tagaturonate reductase: M4I31_11890, M4I31_20420.
3) D-Altronate <=> 2-Dehydro-3-deoxy-D-gluconate. D-Altronate <=> 2-Dehydro-3-deoxy-D-gluconate + H2O (R01540, EC 4.2.1.7). Catalysed by altronate hydrolase: M4I31_03195; altronate dehydratase small subunit: M4I31_22700; altronate dehydratase large subunit: M4I31_22705.
4) 2-Dehydro-3-deoxy-D-gluconate <=> 2-Dehydro-3-deoxy-6-phospho-D-gluconate. ATP + 2-Dehydro-3-deoxy-D-gluconate <=> ADP + 2-Dehydro-3-deoxy-6-phospho-D-gluconate (R01541, EC 2.7.1.45). Catalysed by 2-dehydro-3-deoxygluconokinase: M4I31_00940, M4I31_01075.
5) 2-Dehydro-3-deoxy-6-phospho-D-gluconate <=> Pyruvate + D-Glyceraldehyde 3-phosphate. 2-Dehydro-3-deoxy-6-phospho-D-gluconate <=> D-Glyceraldehyde 3-phosphate + Pyruvate (R05605, EC 4.1.2.14). Catalysed by 2-dehydro-3-deoxyphosphogluconate aldolase / (4S)-4-hydroxy-2-oxoglutarate aldolase: kdgA (M4I31_09915); 2-dehydro-3-deoxy-phosphogluconate aldolase: M4I31_00260.

[Reaction sequence 7]
1) Sulfate <=> Adenylyl sulfate. ATP + Sulfate <=> Diphosphate + Adenylyl sulfate (R00529, EC 2.7.7.4). Catalysed by sulfate adenylyltransferase subunit 1: cysN (M4I31_04850); sulfate adenylyltransferase subunit 2: cysD (M4I31_04845).
2) Adenylyl sulfate <=> 3'-Phosphoadenylyl sulfate. ATP + Adenylyl sulfate <=> ADP + 3'-Phosphoadenylyl sulfate (R00509, EC 2.7.1.25). Catalysed by adenylylsulfate kinase: cysC (M4I31_04855).
3) 3'-Phosphoadenylyl sulfate <=> Sulfite. Thioredoxin + 3'-Phosphoadenylyl sulfate <=> Thioredoxin disulfide + Sulfite + Adenosine 3',5'-bisphosphate (R02021, EC 1.8.4.8). Catalysed by phosphoadenosine phosphosulfate reductase: cysH (M4I31_04835).
4) Sulfite <=> Hydrogen sulfide. Hydrogen sulfide + 3 NADP+ + 3 H2O <=> Sulfite + 3 NADPH + 3 H+ (R00858, EC 1.8.1.2). Catalysed by sulfite reductase (NADPH) flavoprotein alpha-component: cysJ (M4I31_04825); sulfite reductase (NADPH) hemoprotein beta-component: cysI (M4I31_04830).

[Reaction sequence 8]
1) Nitrate => Nitrite. Nitrite + Acceptor + H2O <=> Nitrate + Reduced acceptor (R00798, EC 1.7.99.-). Catalysed by nitrate reductase / nitrite oxidoreductase, alpha subunit: M4I31_10480, M4I31_11585; nitrate reductase / nitrite oxidoreductase, beta subunit: narH (M4I31_10485), narH (M4I31_11580); nitrate reductase gamma subunit: narI (M4I31_10495), narI (M4I31_11570); nitrate reductase (cytochrome): napA (M4I31_07925); nitrate reductase (cytochrome), electron transfer subunit: napB (M4I31_07940). Alternatively: Nitrate + Hydroquinone <=> Nitrite + Quinone + H2O (R09497, EC 1.7.5.1). Catalysed by nitrate reductase / nitrite oxidoreductase, alpha subunit: M4I31_10480, M4I31_11585; nitrate reductase / nitrite oxidoreductase, beta subunit: narH; nitrate reductase gamma subunit: narI. Alternatively: 2 Ferrocytochrome + Nitrate <=> 2 Ferricytochrome + Nitrite + H2O (R03071, EC 1.9.6.1). Catalysed by nitrate reductase (cytochrome): napA.
2) Nitrite <=> Ammonia. Ammonia + 3 NAD+ + 2 H2O <=> Nitrite + 3 NADH + 3 H+ (R00787, EC 1.7.1.15). Catalysed by nitrite reductase (NADH) large subunit: nirB (M4I31_01775); nitrite reductase (NADH) small subunit: nirD (M4I31_01770). Alternatively: Ammonia + 2 H2O + 6 Ferricytochrome c <=> Nitrite + 6 Ferrocytochrome c + 6 H+ (R05712, EC 1.7.2.2). Catalysed by nitrite reductase (cytochrome c-552): nrfA (M4I31_21910).

[Reaction sequence 9]
1) Acetyl-CoA <=> Acetyl phosphate. Acetyl-CoA + Orthophosphate <=> CoA + Acetyl phosphate (R00230, EC 2.3.1.8). Catalysed by phosphate acetyltransferase: pta (M4I31_07540).
2) Acetyl phosphate <=> Acetate. ATP + Acetate <=> ADP + Acetyl phosphate (R00315, EC 2.7.2.1). Catalysed by acetate kinase: ackA (M4I31_07545).

[Reaction sequence 10 (genes listed for only part of it)]
1) CO2 + D-Ribulose 1,5-bisphosphate <=> 3-Phospho-D-glycerate. Reaction R00024.
2) 3-Phospho-D-glycerate <=> 3-Phospho-D-glyceroyl phosphate. ATP + 3-Phospho-D-glycerate <=> ADP + 3-Phospho-D-glyceroyl phosphate (R01512, EC 2.7.2.3). Catalysed by phosphoglycerate kinase: pgk (M4I31_04015).
3) 3-Phospho-D-glyceroyl phosphate <=> D-Glyceraldehyde 3-phosphate. D-Glyceraldehyde 3-phosphate + Orthophosphate + NAD+ <=> 3-Phospho-D-glyceroyl phosphate + NADH + H+ (R01061, EC 1.2.1.12). Catalysed by glyceraldehyde 3-phosphate dehydrogenase (phosphorylating): gap (M4I31_11205), gapA (M4I31_13530).
4) D-Glyceraldehyde 3-phosphate <=> Glycerone phosphate (R01015, EC 5.3.1.1). Catalysed by triosephosphate isomerase (TIM): tpiA (M4I31_22755).
5) D-Glyceraldehyde 3-phosphate + Glycerone phosphate <=> D-Fructose 1,6-bisphosphate. D-Fructose 1,6-bisphosphate <=> Glycerone phosphate + D-Glyceraldehyde 3-phosphate (R01068, EC 4.1.2.13). Catalysed by fructose-bisphosphate aldolase, class II: M4I31_00440, M4I31_00445, fbaA (M4I31_04020), M4I31_21855; fructose-bisphosphate aldolase, class I: fbaB (M4I31_08485).
6) D-Fructose 1,6-bisphosphate <=> D-Fructose 6-phosphate. D-Fructose 1,6-bisphosphate + H2O <=> D-Fructose 6-phosphate + Orthophosphate (R00762, EC 3.1.3.11). Catalysed by fructose-1,6-bisphosphatase II: glpX (M4I31_22735); fructose-1,6-bisphosphatase I: fbp (M4I31_21170).
7) D-Fructose 6-phosphate + D-Glyceraldehyde 3-phosphate <=> D-Erythrose 4-phosphate + D-Xylulose 5-phosphate. Reaction R01067 (tkt, M4I31_16960, M4I31_16965, M4I31_18875, M4I31_18880), as in step 8 of reaction sequence 1.
8) D-Erythrose 4-phosphate + Glycerone phosphate <=> Sedoheptulose 1,7-bisphosphate. Sedoheptulose 1,7-bisphosphate <=> Glycerone phosphate + D-Erythrose 4-phosphate (R01829, EC 4.1.2.13). Catalysed by fructose-bisphosphate aldolase, class II: M4I31_00440, M4I31_00445, fbaA, M4I31_21855; fructose-bisphosphate aldolase, class I: fbaB.
9) From the product of step 7: D-Erythrose 4-phosphate + D-Fructose 6-phosphate <=> Sedoheptulose 7-phosphate + D-Glyceraldehyde 3-phosphate. Reaction R08575 (tal), as in step 7 of reaction sequence 1.
10) From the product of step 8: Sedoheptulose 1,7-bisphosphate <=> Sedoheptulose 7-phosphate. Reaction R01845.
11) Sedoheptulose 7-phosphate + D-Glyceraldehyde 3-phosphate <=> D-Ribose 5-phosphate + D-Xylulose 5-phosphate. Reaction R01641 (tkt, M4I31_16960, M4I31_16965, M4I31_18875, M4I31_18880), as in step 6 of reaction sequence 1.
12) D-Ribose 5-phosphate <=> D-Ribulose 5-phosphate. Reaction R01056 (rpiA), as in step 5 of reaction sequence 1.
13) From the product of step 11: D-Xylulose 5-phosphate <=> D-Ribulose 5-phosphate. Reaction R01529 (rpe), as in step 4 of reaction sequence 1.
14) D-Ribulose 5-phosphate <=> D-Ribulose 1,5-bisphosphate. ATP + D-Ribulose 5-phosphate <=> ADP + D-Ribulose 1,5-bisphosphate (R01523, EC 2.7.1.19). Catalysed by phosphoribulokinase: M4I31_01825.

[Reaction sequence 11 (genes listed for only part of it)]
1) Acetyl-CoA <=> Pyruvate. 2 Reduced ferredoxin + Acetyl-CoA + CO2 + 2 H+ <=> 2 Oxidized ferredoxin + Pyruvate + CoA (R01196, EC 1.2.7.1). Catalysed by pyruvate-ferredoxin/flavodoxin oxidoreductase: nifJ (M4I31_11140). Alternatively: Pyruvate + CoA + Oxidized flavodoxin <=> Acetyl-CoA + CO2 + Reduced flavodoxin (R10866, EC 1.2.8.1). Catalysed by pyruvate-ferredoxin/flavodoxin oxidoreductase: nifJ.
2) Pyruvate <=> Phosphoenolpyruvate. ATP + Pyruvate + H2O <=> AMP + Phosphoenolpyruvate + Orthophosphate (R00199, EC 2.7.9.2). Catalysed by pyruvate, water dikinase: ppsA (M4I31_13120).
3) Phosphoenolpyruvate <=> Oxaloacetate. Orthophosphate + Oxaloacetate <=> H2O + Phosphoenolpyruvate + CO2 (R00345, EC 4.1.1.31). Catalysed by phosphoenolpyruvate carboxylase: ppc (M4I31_22590).
4) Oxaloacetate <=> (S)-Malate. Reaction R00342 (mdh), as in step 8 of reaction sequence 4.
5) (S)-Malate <=> Fumarate. Reaction R01082 (fumD, fumB, M4I31_15995, fumA, fumC), as in step 7 of reaction sequence 4.
6) Fumarate <=> Succinate. Reaction R02164 (sdhA, sdhB, sdhC, sdhD, frdA, frdB, frdC, frdD), as in step 6 of reaction sequence 4.
7) Succinate <=> Succinyl-CoA. ATP + Succinate + CoA <=> ADP + Orthophosphate + Succinyl-CoA (R00405, EC 6.2.1.5). Catalysed by succinyl-CoA synthetase alpha subunit: sucD (M4I31_16020); succinyl-CoA synthetase beta subunit: sucC (M4I31_16025).
8) Succinyl-CoA <=> 2-Oxoglutarate. Reaction R01197.
9) 2-Oxoglutarate <=> Isocitrate. Isocitrate + NADP+ <=> 2-Oxoglutarate + CO2 + NADPH + H+ (R00267, EC 1.1.1.42). Catalysed by isocitrate dehydrogenase: icd (M4I31_13785).
10) Isocitrate <=> cis-Aconitate. Isocitrate <=> cis-Aconitate + H2O (R01900, EC 4.2.1.3). Catalysed by aconitate hydratase: acnA; aconitate hydratase 2 / 2-methylisocitrate dehydratase: acnB.
11) cis-Aconitate <=> Citrate. Citrate <=> cis-Aconitate + H2O (R01325, EC 4.2.1.3). Catalysed by aconitate hydratase: acnA; aconitate hydratase 2 / 2-methylisocitrate dehydratase: acnB.
12) Citrate <=> (3S)-Citryl-CoA. Reaction R01322.
13) (3S)-Citryl-CoA <=> Oxaloacetate + Acetyl-CoA. Reaction R00354.

[Reaction sequence 12 (genes listed for only part of it)]
1) Oxaloacetate + Acetyl-CoA <=> Citrate. Citrate + CoA <=> Acetyl-CoA + H2O + Oxaloacetate (R00351, EC 2.3.3.1, 2.3.3.5). Catalysed by citrate synthase: M4I31_16065; 2-methylcitrate synthase: prpC.
2) Citrate <=> cis-Aconitate. Reaction R01325 (acnA, acnB), as in step 11 of reaction sequence 11.
3) cis-Aconitate <=> Isocitrate. Reaction R01900 (acnA, acnB), as in step 10 of reaction sequence 11.
4) Isocitrate <=> Oxalosuccinate. Isocitrate + NADP+ <=> Oxalosuccinate + NADPH + H+ (R01899, EC 1.1.1.42). Catalysed by isocitrate dehydrogenase: icd.
5) Oxalosuccinate <=> 2-Oxoglutarate. Oxalosuccinate <=> 2-Oxoglutarate + CO2 (R00268, EC 1.1.1.42). Catalysed by isocitrate dehydrogenase: icd.
6) 2-Oxoglutarate <=> L-Glutamate. L-Glutamate + NADP+ + H2O <=> 2-Oxoglutarate + Ammonia + NADPH + H+ (R00248, EC 1.4.1.13, 1.4.1.3, 1.4.1.4). Catalysed by glutamate dehydrogenase (NAD(P)+): M4I31_10280; glutamate dehydrogenase (NADP+): gdhA (M4I31_13425); glutamate synthase (NADPH) large chain: gltB (M4I31_02600); glutamate synthase (NADPH) small chain: M4I31_02595.
7) L-Glutamate <=> L-threo-3-Methylaspartate. L-threo-3-Methylaspartate <=> L-Glutamate (R00262, EC 5.4.99.1). Catalysed by methylaspartate mutase sigma subunit: glmS (M4I31_15955); methylaspartate mutase epsilon subunit: M4I31_15965.
8) L-threo-3-Methylaspartate <=> Mesaconate. L-threo-3-Methylaspartate <=> Mesaconate + Ammonia (R03696, EC 4.3.1.2). Catalysed by methylaspartate ammonia-lyase: M4I31_15970.
9) Mesaconate <=> 2-Methylfumaryl-CoA. Reaction R10904.
10) 2-Methylfumaryl-CoA <=> L-erythro-3-Methylmalyl-CoA. Reaction R05076.
11) L-erythro-3-Methylmalyl-CoA <=> Glyoxylate. Reaction R00934.
12) Glyoxylate + Acetyl-CoA <=> L-Malyl-CoA. Reaction R00473.
13) L-Malyl-CoA <=> (S)-Malate. Reaction R10612.
14) (S)-Malate <=> Oxaloacetate. Reaction R00342 (mdh), as in step 8 of reaction sequence 4.

[Reaction sequence 13 (genes listed for only part of it)]
1) L-Lysine <=> 5-Aminopentanamide. Reaction R00449.
2) 5-Aminopentanamide <=> 5-Aminopentanoate. Reaction R02273.
3) 5-Aminopentanoate <=> 5-Oxopentanoate. Reaction R02274 (gabT), as in step 4 of reaction sequence 3.
4) 5-Oxopentanoate <=> Glutarate. Reaction R02401 (gabD), as in step 5 of reaction sequence 3.
5) Glutarate + 2-Oxoglutarate <=> (S)-2-Hydroxyglutarate + Succinate. Reaction R12216 (csiD), as in step 6 of reaction sequence 3.
6) (S)-2-Hydroxyglutarate <=> 2-Oxoglutarate. Reaction R12217 (lhgO), as in step 7 of reaction sequence 3.
7) From the product of step 4: Glutarate <=> Glutaryl-CoA. Reaction R13035.
8) Glutaryl-CoA <=> Crotonoyl-CoA. Reaction R02488.
9) Crotonoyl-CoA <=> (S)-3-Hydroxybutanoyl-CoA. (S)-3-Hydroxybutanoyl-CoA <=> Crotonoyl-CoA + H2O (R03026, EC 4.2.1.17). Catalysed by 3-hydroxyacyl-CoA dehydrogenase / enoyl-CoA hydratase / 3-hydroxybutyryl-CoA epimerase: fadJ (M4I31_07360); 3-hydroxyacyl-CoA dehydrogenase / enoyl-CoA hydratase / 3-hydroxybutyryl-CoA epimerase / enoyl-CoA isomerase: fadB (M4I31_23370).
10) (S)-3-Hydroxybutanoyl-CoA <=> Acetoacetyl-CoA. (S)-3-Hydroxybutanoyl-CoA + NAD+ <=> Acetoacetyl-CoA + NADH + H+ (R01975, EC 1.1.1.35). Catalysed by 3-hydroxyacyl-CoA dehydrogenase / enoyl-CoA hydratase / 3-hydroxybutyryl-CoA epimerase: fadJ; 3-hydroxyacyl-CoA dehydrogenase / enoyl-CoA hydratase / 3-hydroxybutyryl-CoA epimerase / enoyl-CoA isomerase: fadB.
11) Acetoacetyl-CoA <=> Acetyl-CoA. 2 Acetyl-CoA <=> CoA + Acetoacetyl-CoA (R00238, EC 2.3.1.16, 2.3.1.9). Catalysed by acetyl-CoA C-acetyltransferase: M4I31_04440, M4I31_07825, M4I31_11680; acetyl-CoA acyltransferase: fadI (M4I31_07355), fadA (M4I31_23375).

[Reaction sequence 14 (genes listed for only part of it)]
1) L-Aspartate <=> 4-Phospho-L-aspartate. ATP + L-Aspartate <=> ADP + 4-Phospho-L-aspartate (R00480, EC 2.7.2.4). Catalysed by aspartate kinase: lysC (M4I31_10355), lysC (M4I31_22150); bifunctional aspartokinase / homoserine dehydrogenase 1: thrA (M4I31_20160); bifunctional aspartokinase / homoserine dehydrogenase 2: metL (M4I31_22635).
2) 4-Phospho-L-aspartate <=> L-Aspartate 4-semialdehyde. L-Aspartate 4-semialdehyde + Orthophosphate + NADP+ <=> 4-Phospho-L-aspartate + NADPH + H+ (R02291, EC 1.2.1.11). Catalysed by aspartate-semialdehyde dehydrogenase: asd (M4I31_01535).
3) L-Aspartate 4-semialdehyde <=> L-2,4-Diaminobutanoate. L-Glutamate + L-Aspartate 4-semialdehyde <=> 2-Oxoglutarate + L-2,4-Diaminobutanoate (R06977, EC 2.6.1.76). Catalysed by diaminobutyrate-2-oxoglutarate transaminase: M4I31_10360.
4) L-2,4-Diaminobutanoate <=> N(gamma)-Acetyldiaminobutyrate. Reaction R06978.
5) N(gamma)-Acetyldiaminobutyrate <=> Ectoine. Reaction R06979.

[Further reactions]
Acetyl-CoA <=> Malonyl-CoA. ATP + Acetyl-CoA + HCO3- <=> ADP + Orthophosphate + Malonyl-CoA (R00742, EC 6.4.1.2). Catalysed by acetyl-CoA carboxylase, biotin carboxylase subunit: accC (M4I31_02400); acetyl-CoA carboxylase carboxyl transferase subunit alpha: accA (M4I31_19230); acetyl-CoA carboxylase carboxyl transferase subunit beta: accD (M4I31_07445); acetyl-CoA carboxylase biotin carboxyl carrier protein: accB (M4I31_02405).
3-Hydroxypropionyl-CoA <=> Propenoyl-CoA. 3-Hydroxypropionyl-CoA <=> Propenoyl-CoA + H2O (R03045, EC 4.2.1.17). Catalysed by 3-hydroxyacyl-CoA dehydrogenase / enoyl-CoA hydratase / 3-hydroxybutyryl-CoA epimerase: fadJ; 3-hydroxyacyl-CoA dehydrogenase / enoyl-CoA hydratase / 3-hydroxybutyryl-CoA epimerase / enoyl-CoA isomerase: fadB.
Propenoyl-CoA <=> Propanoyl-CoA. Propanoyl-CoA + NADP+ <=> Propenoyl-CoA + NADPH + H+ (R00919, EC 1.3.1.-). Catalysed by acrylyl-CoA reductase (NADPH): M4I31_02420.
(R)-Methylmalonyl-CoA <=> Succinyl-CoA (R00833, EC 5.4.99.2). Catalysed by methylmalonyl-CoA mutase: scpA (M4I31_04060).
2-Hydroxymuconate <=> gamma-Oxalocrotonate (R03966, EC 5.3.2.6). Catalysed by 4-oxalocrotonate tautomerase: pptA (M4I31_11545), M4I31_14095.
2-Hydroxy-5-methyl-cis,cis-muconate <=> 2-Oxo-5-methyl-cis-muconate (R05389, EC 5.3.2.6). Catalysed by 4-oxalocrotonate tautomerase: pptA, M4I31_14095.
L-Lysine <=> D-Lysine (R00460, EC 5.1.1.10). Catalysed by amino-acid racemase: M4I31_04470.
2-Oxoadipate <=> (R)-2-Hydroxyglutarate. 2-Oxoadipate + Oxygen <=> (R)-2-Hydroxyglutarate + CO2 (R13011, EC 1.13.11.93). Catalysed by 2-oxoadipate dioxygenase/decarboxylase: M4I31_11265.
(R)-2-Hydroxyglutarate <=> 2-Oxoglutarate (R13036, EC 1.1.-.-). Catalysed by (R)-2-hydroxyglutarate dehydrogenase: M4I31_13040.
Glycine <=> L-Serine. 5,10-Methylenetetrahydrofolate + Glycine + H2O <=> Tetrahydrofolate + L-Serine (R00945, EC 2.1.2.1). Catalysed by glycine hydroxymethyltransferase: glyA (M4I31_06380).
Hydroxypyruvate <=> D-Glycerate. D-Glycerate + NAD+ <=> Hydroxypyruvate + NADH + H+ (R01388, EC 1.1.1.81). Catalysed by glyoxylate/hydroxypyruvate/2-ketogluconate reductase: ghrB (M4I31_00930); glyoxylate/hydroxypyruvate reductase: ghrA (M4I31_14490).
D-Glycerate <=> 2-Phospho-D-glycerate. D-Glycerate + ATP <=> 2-Phospho-D-glycerate + ADP (R08572, EC 2.7.1.165). Catalysed by glycerate 2-kinase: garK (M4I31_03065), M4I31_04765, glxK (M4I31_17325).
2-Phospho-D-glycerate <=> Phosphoenolpyruvate. 2-Phospho-D-glycerate <=> Phosphoenolpyruvate + H2O (R00658, EC 4.2.1.11). Catalysed by enolase 1/2/3: eno (M4I31_04795).
5-Carboxy-2-pentenoyl-CoA <=> (3S)-3-Hydroxyadipyl-CoA. 5-Carboxy-2-pentenoyl-CoA + H2O <=> (3S)-3-Hydroxyadipyl-CoA (R06942, EC 4.2.1.17). Catalysed by 3-hydroxyacyl-CoA dehydrogenase / enoyl-CoA hydratase / 3-hydroxybutyryl-CoA epimerase: fadJ; 3-hydroxyacyl-CoA dehydrogenase / enoyl-CoA hydratase / 3-hydroxybutyryl-CoA epimerase / enoyl-CoA isomerase: fadB.
(3S)-3-Hydroxyadipyl-CoA <=> 3-Oxoadipyl-CoA. (3S)-3-Hydroxyadipyl-CoA + NAD+ <=> 3-Oxoadipyl-CoA + NADH + H+ (R06941, EC 1.1.1.157, 1.1.1.35). Catalysed by 3-hydroxybutyryl-CoA dehydrogenase: M4I31_11675; 3-hydroxyacyl-CoA dehydrogenase / enoyl-CoA hydratase / 3-hydroxybutyryl-CoA epimerase: fadJ; 3-hydroxyacyl-CoA dehydrogenase / enoyl-CoA hydratase / 3-hydroxybutyryl-CoA epimerase / enoyl-CoA isomerase: fadB.
3-Oxoadipyl-CoA <=> Succinyl-CoA. Succinyl-CoA + Acetyl-CoA <=> CoA + 3-Oxoadipyl-CoA (R00829, EC 2.3.1.16). Catalysed by acetyl-CoA acyltransferase: fadI, fadA.
Acetate <=> Acetyl-CoA. ATP + Acetate + CoA <=> AMP + Diphosphate + Acetyl-CoA (R00235, EC 6.2.1.1). Catalysed by acetyl-CoA synthetase: acs (M4I31_21915).
CO2 <=> Formate. CO2 + Hydrogen <=> Formate (R12754, EC 1.17.98.5). Catalysed by formate dehydrogenase (hydrogenase) / hydrogen-dependent carbon dioxide reductase: fdhF (M4I31_13630), fdhF (M4I31_21870).
10-Formyltetrahydrofolate <=> 5,10-Methenyltetrahydrofolate. 5,10-Methenyltetrahydrofolate + H2O <=> 10-Formyltetrahydrofolate + H+ (R01655, EC 3.5.4.9). Catalysed by methylenetetrahydrofolate dehydrogenase (NADP+) / methenyltetrahydrofolate cyclohydrolase: folD (M4I31_17250).
5,10-Methenyltetrahydrofolate <=> 5,10-Methylenetetrahydrofolate. 5,10-Methylenetetrahydrofolate + NADP+ <=> 5,10-Methenyltetrahydrofolate + NADPH (R01220, EC 1.5.1.5). Catalysed by methylenetetrahydrofolate dehydrogenase (NADP+) / methenyltetrahydrofolate cyclohydrolase: folD.
5,10-Methylenetetrahydrofolate <=> 5-Methyltetrahydrofolate. 5-Methyltetrahydrofolate + NAD+ <=> 5,10-Methylenetetrahydrofolate + NADH + H+ (R07168, EC 1.5.1.54). Catalysed by methylenetetrahydrofolate reductase (NADH): metF (M4I31_22620).
(2R)-3-Sulfolactate <=> 3-Sulfopyruvate. (2R)-3-Sulfolactate + NAD+ <=> 3-Sulfopyruvate + NADH + H+ (R07136, EC 1.1.1.37). Catalysed by malate dehydrogenase: mdh.
3-Oxopropanoate <=> Acetyl-CoA. 3-Oxopropanoate + CoA + NAD+ <=> Acetyl-CoA + CO2 + NADH + H+ (R00705, EC 1.2.1.18, 1.2.1.27). Catalysed by malonate-semialdehyde dehydrogenase (acetylating) / methylmalonate-semialdehyde dehydrogenase: iolA (M4I31_21140).
3-Oxopropanoate <=> Acetyl-CoA. 3-Oxopropanoate + CoA + NADP+ <=> Acetyl-CoA + CO2 + NADPH + H+ (R00706, EC 1.2.1.18). Catalysed by malonate-semialdehyde dehydrogenase (acetylating) / methylmalonate-semialdehyde dehydrogenase: iolA.
D-Fructose 6-phosphate <=> D-Fructose 1,6-bisphosphate. ATP + D-Fructose 6-phosphate <=> ADP + D-Fructose 1,6-bisphosphate (R00756, EC 2.7.1.11). Catalysed by 6-phosphofructokinase 1: pfkA (M4I31_22780); 6-phosphofructokinase 2: pfkB (M4I31_13245).
6-Phospho-D-gluconate <=> 2-Dehydro-3-deoxy-6-phospho-D-gluconate. 6-Phospho-D-gluconate <=> 2-Dehydro-3-deoxy-6-phospho-D-gluconate + H2O (R02036, EC 4.2.1.12). Catalysed by phosphogluconate dehydratase: edd (M4I31_09910).
Oxaloacetate <=> Phosphoenolpyruvate. ATP + Oxaloacetate <=> ADP + Phosphoenolpyruvate + CO2 (R00341, EC 4.1.1.49). Catalysed by phosphoenolpyruvate carboxykinase (ATP): pckA (M4I31_01660).
(S)-Malate <=> Pyruvate + CO2. (S)-Malate + NADP+ <=> Pyruvate + CO2 + NADPH + H+ (R00216, EC 1.1.1.40). Catalysed by malate dehydrogenase (oxaloacetate-decarboxylating)(NADP+): maeB (M4I31_06825).
Acetaldehyde <=> Acetate. Acetaldehyde + NADP+ + H2O <=> Acetate + NADPH + H+ (R00711, EC 1.2.1.-). Catalysed by aldehyde dehydrogenase: aldB (M4I31_00765).
Ethylene glycol <=> Glycolaldehyde. Ethylene glycol + NAD+ <=> Glycolaldehyde + NADH + H+ (R01781, EC 1.1.1.77). Catalysed by lactaldehyde reductase: fucO (M4I31_04700).
Glycolaldehyde <=> Glycolate. Glycolaldehyde + NAD+ + H2O <=> Glycolate + NADH + H+ (R01333, EC 1.2.1.21). Catalysed by lactaldehyde dehydrogenase / glycolaldehyde dehydrogenase: aldA (M4I31_11200).
Glycolate <=> Glyoxylate. Glycolate + NADP+ <=> Glyoxylate + NADPH + H+ (R00465, EC 1.1.1.79). Catalysed by glyoxylate/hydroxypyruvate/2-ketogluconate reductase: ghrB; glyoxylate/hydroxypyruvate reductase: ghrA.
Succinate + 2-Hydroxy-2,4-pentadienoate <=> 2-Hydroxy-6-oxonona-2,4-diene-1,9-dioate. 2-Hydroxy-2,4-pentadienoate + Succinate <=> 2-Hydroxy-6-oxonona-2,4-diene-1,9-dioate + H2O (R02603, EC 3.7.1.14). Catalysed by 2-hydroxy-6-oxonona-2,4-dienedioate hydrolase: M4I31_18175.
(S)-Malate <=> Glyoxylate. (S)-Malate + CoA <=> Acetyl-CoA + H2O + Glyoxylate (R00472, EC 2.3.3.9). Catalysed by malate synthase: aceB (M4I31_22295).
Pyruvate <=> Phosphoenolpyruvate. ATP + Pyruvate <=> ADP + Phosphoenolpyruvate (R00200, EC 2.7.1.40). Catalysed by pyruvate kinase: pyk (M4I31_09895), pykF (M4I31_12960).
Pyruvate <=> Acetyl-CoA. Pyruvate + CoA + NAD+ <=> Acetyl-CoA + CO2 + NADH + H+ (R00209, EC 1.2.1.104). Catalysed by pyruvate dehydrogenase E1 component: aceE (M4I31_19590); dihydrolipoyl dehydrogenase: lpdA (M4I31_19580); pyruvate dehydrogenase E2 component (dihydrolipoyllysine-residue acetyltransferase): aceF (M4I31_19585).
Pyruvate <=> Acetyl-CoA. Acetyl-CoA + Formate <=> CoA + Pyruvate (R00212, EC 2.3.1.54). Catalysed by formate C-acetyltransferase: tdcE (M4I31_03095), pflB (M4I31_15150).
Succinate semialdehyde <=> Succinate. Succinate semialdehyde + NAD+ + H2O <=> Succinate + NADH + H+ (R00713, EC 1.2.1.16, 1.2.1.24). Catalysed by succinate-semialdehyde dehydrogenase / glutarate-semialdehyde dehydrogenase: gabD; succinate-semialdehyde dehydrogenase: sad (M4I31_11910).
Succinate semialdehyde <=> Succinate. Succinate semialdehyde + NADP+ + H2O <=> Succinate + NADPH + H+ (R00714, EC 1.2.1.16, 1.2.1.79). Catalysed by succinate-semialdehyde dehydrogenase / glutarate-semialdehyde dehydrogenase: gabD; succinate-semialdehyde dehydrogenase: sad.
(S)-3-Hydroxybutanoyl-CoA <=> Acetoacetyl-CoA. (S)-3-Hydroxybutanoyl-CoA + NADP+ <=> Acetoacetyl-CoA + NADPH + H+ (R01976, EC 1.1.1.157). Catalysed by 3-hydroxybutyryl-CoA dehydrogenase: M4I31_11675.
L-Glutamate <=> L-Glutamine. 2 L-Glutamate + NADP+ <=> L-Glutamine + 2-Oxoglutarate + NADPH + H+ (R00114, EC 1.4.1.13). Catalysed by glutamate synthase (NADPH) large chain: gltB; glutamate synthase (NADPH) small chain: M4I31_02595.
L-Glutamate <=> 2-Oxoglutarate. L-Glutamate + NAD+ + H2O <=> 2-Oxoglutarate + Ammonia + NADH + H+ (R00243, EC 1.4.1.3). Catalysed by glutamate dehydrogenase (NAD(P)+): M4I31_10280.
2-Oxoglutarate <=> Succinyl-CoA. 2-Oxoglutarate + CoA + NAD+ <=> Succinyl-CoA + CO2 + NADH + H+ (R08549, EC 1.2.1.105). Catalysed by 2-oxoglutarate dehydrogenase E1 component: sucA (M4I31_16035); dihydrolipoyl dehydrogenase: lpdA; 2-oxoglutarate dehydrogenase E2 component (dihydrolipoamide succinyltransferase): odhB (M4I31_16030).

Name of this pathway: Microbial metabolism in diverse environments - Citrobacter sp. XT1-2-2
KEGG pathway cix01120
Class: Pathway map
